Metabolic pathways - Marinitoga piezophila (part 1 of 4)
KEGG pathway mpz01100
Organism: Marinitoga piezophila (Prokaryotes > Bacteria > Thermotogota > Marinitoga)
The steps and any description are KEGG's general ones. This genome's genes are matched to them by orthology.
Class: Pathway map

[Fatty acid biosynthesis, elongation (module M00083, complete in this genome)]
(1) Acetyl-[acyl-carrier protein] + Malonyl-[acyl-carrier protein] <=> Acetoacetyl-[acp]. Acetyl-[acyl-carrier protein] + Malonyl-[acyl-carrier protein] <=> Acetoacetyl-[acp] + CO2 + Acyl-carrier protein (R04355, EC 2.3.1.179). Catalysed by 3-oxoacyl-[acyl-carrier-protein] synthase II: Marpi_0043.
(2) Acetoacetyl-[acp] <=> (3R)-3-Hydroxybutanoyl-[acyl-carrier protein]. (3R)-3-Hydroxybutanoyl-[acyl-carrier protein] + NADP+ <=> Acetoacetyl-[acp] + NADPH + H+ (R04533, EC 1.1.1.100). Catalysed by 3-oxoacyl-[acyl-carrier protein] reductase: Marpi_0090, Marpi_0484, Marpi_1864.
(3) (3R)-3-Hydroxybutanoyl-[acyl-carrier protein] <=> But-2-enoyl-[acyl-carrier protein]. (3R)-3-Hydroxybutanoyl-[acyl-carrier protein] <=> But-2-enoyl-[acyl-carrier protein] + H2O (R04428, EC 4.2.1.59). Catalysed by 3-hydroxyacyl-[acyl-carrier-protein] dehydratase: Marpi_0045.
(4) But-2-enoyl-[acyl-carrier protein] <=> Butyryl-[acp]. Butyryl-[acp] + NAD+ <=> But-2-enoyl-[acyl-carrier protein] + NADH + H+ (R04429, EC 1.3.1.9). Catalysed by enoyl-[acyl-carrier protein] reductase II: Marpi_0047.
(5) Butyryl-[acp] + Malonyl-[acyl-carrier protein] <=> 3-Oxohexanoyl-[acp]. Butyryl-[acp] + Malonyl-[acyl-carrier protein] <=> 3-Oxohexanoyl-[acp] + CO2 + Acyl-carrier protein (R04952, EC 2.3.1.179). Catalysed by 3-oxoacyl-[acyl-carrier-protein] synthase II: Marpi_0043.
(6) 3-Oxohexanoyl-[acp] <=> (3R)-3-Hydroxyhexanoyl-[acyl-carrier protein]. (3R)-3-Hydroxyhexanoyl-[acyl-carrier protein] + NADP+ <=> 3-Oxohexanoyl-[acp] + NADPH + H+ (R04953, EC 1.1.1.100). Catalysed by 3-oxoacyl-[acyl-carrier protein] reductase: Marpi_0090, Marpi_0484, Marpi_1864.
(7) (3R)-3-Hydroxyhexanoyl-[acyl-carrier protein] <=> trans-Hex-2-enoyl-[acp]. (3R)-3-Hydroxyhexanoyl-[acyl-carrier protein] <=> trans-Hex-2-enoyl-[acp] + H2O (R04954, EC 4.2.1.59). Catalysed by 3-hydroxyacyl-[acyl-carrier-protein] dehydratase: Marpi_0045.
(8) trans-Hex-2-enoyl-[acp] <=> Hexanoyl-[acp]. Hexanoyl-[acp] + NAD+ <=> trans-Hex-2-enoyl-[acp] + NADH + H+ (R04955, EC 1.3.1.9). Catalysed by enoyl-[acyl-carrier protein] reductase II: Marpi_0047.
(9) Hexanoyl-[acp] + Malonyl-[acyl-carrier protein] <=> 3-Oxooctanoyl-[acp]. Hexanoyl-[acp] + Malonyl-[acyl-carrier protein] <=> 3-Oxooctanoyl-[acp] + CO2 + Acyl-carrier protein (R04957, EC 2.3.1.179). Catalysed by 3-oxoacyl-[acyl-carrier-protein] synthase II: Marpi_0043.
(10) 3-Oxooctanoyl-[acp] <=> (3R)-3-Hydroxyoctanoyl-[acyl-carrier protein]. (3R)-3-Hydroxyoctanoyl-[acyl-carrier protein] + NADP+ <=> 3-Oxooctanoyl-[acp] + NADPH + H+ (R04536, EC 1.1.1.100). Catalysed by 3-oxoacyl-[acyl-carrier protein] reductase: Marpi_0090, Marpi_0484, Marpi_1864.
(11) (3R)-3-Hydroxyoctanoyl-[acyl-carrier protein] <=> trans-Oct-2-enoyl-[acp]. (3R)-3-Hydroxyoctanoyl-[acyl-carrier protein] <=> trans-Oct-2-enoyl-[acp] + H2O (R04537, EC 4.2.1.59). Catalysed by 3-hydroxyacyl-[acyl-carrier-protein] dehydratase: Marpi_0045.
(12) trans-Oct-2-enoyl-[acp] <=> Octanoyl-[acp]. Octanoyl-[acp] + NAD+ <=> trans-Oct-2-enoyl-[acp] + NADH + H+ (R04958, EC 1.3.1.9). Catalysed by enoyl-[acyl-carrier protein] reductase II: Marpi_0047.
(13) Octanoyl-[acp] + Malonyl-[acyl-carrier protein] <=> 3-Oxodecanoyl-[acp]. Octanoyl-[acp] + Malonyl-[acyl-carrier protein] <=> 3-Oxodecanoyl-[acp] + CO2 + Acyl-carrier protein (R04960, EC 2.3.1.179). Catalysed by 3-oxoacyl-[acyl-carrier-protein] synthase II: Marpi_0043.
(14) 3-Oxodecanoyl-[acp] <=> (3R)-3-Hydroxydecanoyl-[acyl-carrier protein]. (3R)-3-Hydroxydecanoyl-[acyl-carrier protein] + NADP+ <=> 3-Oxodecanoyl-[acp] + NADPH (R04534, EC 1.1.1.100). Catalysed by 3-oxoacyl-[acyl-carrier protein] reductase: Marpi_0090, Marpi_0484, Marpi_1864.
(15) (3R)-3-Hydroxydecanoyl-[acyl-carrier protein] <=> trans-Dec-2-enoyl-[acp]. (3R)-3-Hydroxydecanoyl-[acyl-carrier protein] <=> trans-Dec-2-enoyl-[acp] + H2O (R04535, EC 4.2.1.59). Catalysed by 3-hydroxyacyl-[acyl-carrier-protein] dehydratase: Marpi_0045.
(16) trans-Dec-2-enoyl-[acp] <=> Decanoyl-[acp]. Decanoyl-[acp] + NAD+ <=> trans-Dec-2-enoyl-[acp] + NADH + H+ (R04961, EC 1.3.1.9). Catalysed by enoyl-[acyl-carrier protein] reductase II: Marpi_0047.
(17) Decanoyl-[acp] + Malonyl-[acyl-carrier protein] <=> 3-Oxododecanoyl-[acp]. Decanoyl-[acp] + Malonyl-[acyl-carrier protein] <=> 3-Oxododecanoyl-[acp] + CO2 + Acyl-carrier protein (R04963, EC 2.3.1.179). Catalysed by 3-oxoacyl-[acyl-carrier-protein] synthase II: Marpi_0043.
(18) 3-Oxododecanoyl-[acp] <=> (3R)-3-Hydroxydodecanoyl-[acyl-carrier protein]. (3R)-3-Hydroxydodecanoyl-[acyl-carrier protein] + NADP+ <=> 3-Oxododecanoyl-[acp] + NADPH + H+ (R04964, EC 1.1.1.100). Catalysed by 3-oxoacyl-[acyl-carrier protein] reductase: Marpi_0090, Marpi_0484, Marpi_1864.
(19) (3R)-3-Hydroxydodecanoyl-[acyl-carrier protein] <=> trans-Dodec-2-enoyl-[acp]. (3R)-3-Hydroxydodecanoyl-[acyl-carrier protein] <=> trans-Dodec-2-enoyl-[acp] + H2O (R04965, EC 4.2.1.59). Catalysed by 3-hydroxyacyl-[acyl-carrier-protein] dehydratase: Marpi_0045.
(20) trans-Dodec-2-enoyl-[acp] <=> Dodecanoyl-[acyl-carrier protein]. Dodecanoyl-[acyl-carrier protein] + NAD+ <=> trans-Dodec-2-enoyl-[acp] + NADH + H+ (R04724, EC 1.3.1.9). Catalysed by enoyl-[acyl-carrier protein] reductase II: Marpi_0047.
(21) Dodecanoyl-[acyl-carrier protein] + Malonyl-[acyl-carrier protein] <=> 3-Oxotetradecanoyl-[acp]. Dodecanoyl-[acyl-carrier protein] + Malonyl-[acyl-carrier protein] <=> 3-Oxotetradecanoyl-[acp] + CO2 + Acyl-carrier protein (R04726, EC 2.3.1.179). Catalysed by 3-oxoacyl-[acyl-carrier-protein] synthase II: Marpi_0043.
(22) 3-Oxotetradecanoyl-[acp] <=> (3R)-3-Hydroxytetradecanoyl-[acyl-carrier protein]. (3R)-3-Hydroxytetradecanoyl-[acyl-carrier protein] + NADP+ <=> 3-Oxotetradecanoyl-[acp] + NADPH + H+ (R04566, EC 1.1.1.100). Catalysed by 3-oxoacyl-[acyl-carrier protein] reductase: Marpi_0090, Marpi_0484, Marpi_1864.
(23) (3R)-3-Hydroxytetradecanoyl-[acyl-carrier protein] <=> trans-Tetradec-2-enoyl-[acp]. (3R)-3-Hydroxytetradecanoyl-[acyl-carrier protein] <=> trans-Tetradec-2-enoyl-[acp] + H2O (R04568, EC 4.2.1.59). Catalysed by 3-hydroxyacyl-[acyl-carrier-protein] dehydratase: Marpi_0045.
(24) trans-Tetradec-2-enoyl-[acp] <=> Tetradecanoyl-[acp]. Tetradecanoyl-[acp] + NAD+ <=> trans-Tetradec-2-enoyl-[acp] + NADH + H+ (R04966, EC 1.3.1.9). Catalysed by enoyl-[acyl-carrier protein] reductase II: Marpi_0047.
(25) Tetradecanoyl-[acp] + Malonyl-[acyl-carrier protein] <=> 3-Oxohexadecanoyl-[acp]. Tetradecanoyl-[acp] + Malonyl-[acyl-carrier protein] <=> 3-Oxohexadecanoyl-[acp] + CO2 + Acyl-carrier protein (R04968, EC 2.3.1.179). Catalysed by 3-oxoacyl-[acyl-carrier-protein] synthase II: Marpi_0043.
(26) 3-Oxohexadecanoyl-[acp] <=> (3R)-3-Hydroxypalmitoyl-[acyl-carrier protein]. (3R)-3-Hydroxypalmitoyl-[acyl-carrier protein] + NADP+ <=> 3-Oxohexadecanoyl-[acp] + NADPH + H+ (R04543, EC 1.1.1.100). Catalysed by 3-oxoacyl-[acyl-carrier protein] reductase: Marpi_0090, Marpi_0484, Marpi_1864.
(27) (3R)-3-Hydroxypalmitoyl-[acyl-carrier protein] <=> trans-Hexadec-2-enoyl-[acp]. (3R)-3-Hydroxypalmitoyl-[acyl-carrier protein] <=> trans-Hexadec-2-enoyl-[acp] + H2O (R04544, EC 4.2.1.59). Catalysed by 3-hydroxyacyl-[acyl-carrier-protein] dehydratase: Marpi_0045.
(28) trans-Hexadec-2-enoyl-[acp] <=> Hexadecanoyl-[acp]. Hexadecanoyl-[acp] + NAD+ <=> trans-Hexadec-2-enoyl-[acp] + NADH + H+ (R04969, EC 1.3.1.9). Catalysed by enoyl-[acyl-carrier protein] reductase II: Marpi_0047.

[Glycolysis (Embden-Meyerhof pathway), glucose => pyruvate (module M00001, complete in this genome)]
(1) alpha-D-Glucose <=> alpha-D-Glucose 6-phosphate. ATP + alpha-D-Glucose <=> ADP + alpha-D-Glucose 6-phosphate (R01786, EC 2.7.1.2). Catalysed by glucokinase: Marpi_1273.
(2) alpha-D-Glucose 6-phosphate <=> D-Fructose 6-phosphate (R13199, EC 5.3.1.9). Catalysed by glucose-6-phosphate isomerase: Marpi_0059.
(3) D-Fructose 6-phosphate <=> D-Fructose 1,6-bisphosphate. ATP + D-Fructose 6-phosphate <=> ADP + D-Fructose 1,6-bisphosphate (R00756, EC 2.7.1.11). Catalysed by 6-phosphofructokinase 1: Marpi_0145; 6-phosphofructokinase 2: Marpi_0368; ATP-dependent phosphofructokinase / diphosphate-dependent phosphofructokinase: Marpi_0646, Marpi_1585, Marpi_1781.
(4) D-Fructose 1,6-bisphosphate <=> Glycerone phosphate + D-Glyceraldehyde 3-phosphate (R01068, EC 4.1.2.13). Catalysed by fructose-bisphosphate aldolase, class II: Marpi_1429.
(5) Glycerone phosphate <=> D-Glyceraldehyde 3-phosphate. Reaction R01015. No gene is listed for this step.
(6) D-Glyceraldehyde 3-phosphate <=> 3-Phospho-D-glyceroyl phosphate. D-Glyceraldehyde 3-phosphate + Orthophosphate + NAD+ <=> 3-Phospho-D-glyceroyl phosphate + NADH + H+ (R01061, EC 1.2.1.12). Catalysed by glyceraldehyde 3-phosphate dehydrogenase (phosphorylating): Marpi_0111.
(7) 3-Phospho-D-glyceroyl phosphate <=> 3-Phospho-D-glycerate. ATP + 3-Phospho-D-glycerate <=> ADP + 3-Phospho-D-glyceroyl phosphate (R01512, EC 2.7.2.3). Catalysed by phosphoglycerate kinase: Marpi_0112.
(8) 3-Phospho-D-glycerate <=> 2-Phospho-D-glycerate. 2-Phospho-D-glycerate <=> 3-Phospho-D-glycerate (R01518, EC 5.4.2.12). Catalysed by 2,3-bisphosphoglycerate-independent phosphoglycerate mutase: Marpi_2115.
(9) 2-Phospho-D-glycerate <=> Phosphoenolpyruvate. 2-Phospho-D-glycerate <=> Phosphoenolpyruvate + H2O (R00658, EC 4.2.1.11). Catalysed by enolase 1/2/3: Marpi_1850.
(10) Phosphoenolpyruvate <=> Pyruvate. ATP + Pyruvate <=> ADP + Phosphoenolpyruvate (R00200, EC 2.7.1.40). Catalysed by pyruvate kinase: Marpi_0146.

[Gluconeogenesis, oxaloacetate => fructose-6P (module M00003, complete in this genome)]
(1) Oxaloacetate <=> Phosphoenolpyruvate. ATP + Oxaloacetate <=> ADP + Phosphoenolpyruvate + CO2 (R00341, EC 4.1.1.49). Catalysed by phosphoenolpyruvate carboxykinase (ATP): Marpi_1348.
(2) Phosphoenolpyruvate <=> 2-Phospho-D-glycerate. Reaction R00658 (Marpi_1850), as in step 9 of module M00001.
(3) 2-Phospho-D-glycerate <=> 3-Phospho-D-glycerate. Reaction R01518 (Marpi_2115), as in step 8 of module M00001.
(4) 3-Phospho-D-glycerate <=> 3-Phospho-D-glyceroyl phosphate. Reaction R01512 (Marpi_0112), as in step 7 of module M00001.
(5) 3-Phospho-D-glyceroyl phosphate <=> D-Glyceraldehyde 3-phosphate. Reaction R01061 (Marpi_0111), as in step 6 of module M00001.
(6) D-Glyceraldehyde 3-phosphate <=> Glycerone phosphate. Reaction R01015. No gene is listed for this step.
(7) Glycerone phosphate + D-Glyceraldehyde 3-phosphate <=> D-Fructose 1,6-bisphosphate. Reaction R01068 (Marpi_1429), as in step 4 of module M00001.
(8) D-Fructose 1,6-bisphosphate <=> D-Fructose 6-phosphate. D-Fructose 1,6-bisphosphate + H2O <=> D-Fructose 6-phosphate + Orthophosphate (R00762, EC 3.1.3.11). Catalysed by fructose-1,6-bisphosphatase II: Marpi_1216.

[UDP-MurNAc biosynthesis, Fru-6P => UDP-MurNAc (module M00995, complete in this genome)]
(1) D-Fructose 6-phosphate <=> D-Glucosamine 6-phosphate. L-Glutamine + D-Fructose 6-phosphate <=> L-Glutamate + D-Glucosamine 6-phosphate (R00768, EC 2.6.1.16). Catalysed by glutamine---fructose-6-phosphate transaminase (isomerizing): Marpi_1017, Marpi_1642.
(2) D-Glucosamine 6-phosphate <=> alpha-D-Glucosamine 1-phosphate. alpha-D-Glucosamine 1-phosphate <=> D-Glucosamine 6-phosphate (R02060, EC 5.4.2.10). Catalysed by phosphoglucosamine mutase: Marpi_2015.
(3) alpha-D-Glucosamine 1-phosphate <=> N-Acetyl-alpha-D-glucosamine 1-phosphate. Acetyl-CoA + alpha-D-Glucosamine 1-phosphate <=> CoA + N-Acetyl-alpha-D-glucosamine 1-phosphate (R05332, EC 2.3.1.157). Catalysed by bifunctional UDP-N-acetylglucosamine pyrophosphorylase / glucosamine-1-phosphate N-acetyltransferase: Marpi_1774.
(4) N-Acetyl-alpha-D-glucosamine 1-phosphate <=> UDP-N-acetyl-alpha-D-glucosamine. UTP + N-Acetyl-alpha-D-glucosamine 1-phosphate <=> Diphosphate + UDP-N-acetyl-alpha-D-glucosamine (R00416, EC 2.7.7.23). Catalysed by bifunctional UDP-N-acetylglucosamine pyrophosphorylase / glucosamine-1-phosphate N-acetyltransferase: Marpi_1774.
(5) UDP-N-acetyl-alpha-D-glucosamine <=> UDP-N-acetyl-3-(1-carboxyvinyl)-D-glucosamine. Phosphoenolpyruvate + UDP-N-acetyl-alpha-D-glucosamine <=> UDP-N-acetyl-3-(1-carboxyvinyl)-D-glucosamine + Orthophosphate (R00660, EC 2.5.1.7). Catalysed by UDP-N-acetylglucosamine 1-carboxyvinyltransferase: Marpi_0036.
(6) UDP-N-acetyl-3-(1-carboxyvinyl)-D-glucosamine <=> UDP-N-acetylmuramate. UDP-N-acetylmuramate + NAD+ <=> UDP-N-acetyl-3-(1-carboxyvinyl)-D-glucosamine + NADH + H+ (R03191, EC 1.3.1.98). Catalysed by UDP-N-acetylmuramate dehydrogenase: Marpi_0351. Alternatively: UDP-N-acetylmuramate + NADP+ <=> UDP-N-acetyl-3-(1-carboxyvinyl)-D-glucosamine + NADPH + H+ (R03192, EC 1.3.1.98). Catalysed by UDP-N-acetylmuramate dehydrogenase: Marpi_0351.

[NAD biosynthesis, aspartate => quinolinate => NAD (module M00115, complete in this genome)]
(1) L-Aspartate <=> Iminoaspartate. L-Aspartate + NAD+ <=> Iminoaspartate + NADH + H+ (R07410, EC 1.4.1.21). Catalysed by aspartate dehydrogenase: Marpi_1296. Alternatively: L-Aspartate + NADP+ <=> Iminoaspartate + NADPH + H+ (R07407, EC 1.4.1.21). Catalysed by aspartate dehydrogenase: Marpi_1296.
(2) Iminoaspartate <=> Quinolinate. Quinolinate + 2 H2O + Orthophosphate <=> Iminoaspartate + Glycerone phosphate (R04292, EC 2.5.1.72). Catalysed by quinolinate synthase: Marpi_1297.
(3) Quinolinate <=> Nicotinate D-ribonucleotide. Nicotinate D-ribonucleotide + Diphosphate + CO2 <=> Quinolinate + 5-Phospho-alpha-D-ribose 1-diphosphate (R03348, EC 2.4.2.19). Catalysed by nicotinate-nucleotide pyrophosphorylase (carboxylating): Marpi_1298.
(4) Nicotinate D-ribonucleotide <=> Deamino-NAD+. ATP + Nicotinate D-ribonucleotide <=> Diphosphate + Deamino-NAD+ (R03005, EC 2.7.7.18). Catalysed by nicotinate-nucleotide adenylyltransferase: Marpi_0246.
(5) Deamino-NAD+ <=> NAD+. ATP + Deamino-NAD+ + L-Glutamine + H2O <=> AMP + Diphosphate + NAD+ + L-Glutamate (R00257, EC 6.3.5.1). Catalysed by NAD+ synthase (glutamine-hydrolysing): Marpi_1414.

[Guanine ribonucleotide biosynthesis, IMP => GDP,GTP (module M00050, complete in this genome)]
(1) IMP <=> Xanthosine 5'-phosphate. IMP + NAD+ + H2O <=> Xanthosine 5'-phosphate + NADH + H+ (R01130, EC 1.1.1.205). Catalysed by IMP dehydrogenase: Marpi_0535.
(2) Xanthosine 5'-phosphate <=> GMP. ATP + Xanthosine 5'-phosphate + Ammonia <=> AMP + Diphosphate + GMP (R01230, EC 6.3.5.2). Catalysed by GMP synthase (glutamine-hydrolysing): Marpi_0534. Alternatively: ATP + Xanthosine 5'-phosphate + L-Glutamine + H2O <=> AMP + Diphosphate + GMP + L-Glutamate (R01231, EC 6.3.5.2). Catalysed by GMP synthase (glutamine-hydrolysing): Marpi_0534.
(3) GMP <=> GDP. ATP + GMP <=> ADP + GDP (R00332, EC 2.7.4.8). Catalysed by guanylate kinase: Marpi_1556.
(4) GDP <=> GTP. ATP + GDP <=> ADP + GTP (R00330, EC 2.7.4.6). Catalysed by nucleoside-diphosphate kinase: Marpi_0504.

[Pyrimidine ribonucleotide biosynthesis, UMP => UDP/UTP,CDP/CTP (module M00052, complete in this genome)]
(1) UMP <=> UDP. ATP + UMP <=> ADP + UDP (R00158, EC 2.7.4.22). Catalysed by uridylate kinase: Marpi_1849.
(2) UDP <=> UTP. ATP + UDP <=> ADP + UTP (R00156, EC 2.7.4.6). Catalysed by nucleoside-diphosphate kinase: Marpi_0504.
(3) UTP <=> CTP. ATP + UTP + Ammonia <=> ADP + Orthophosphate + CTP (R00571, EC 6.3.4.2). Catalysed by CTP synthase: Marpi_0651. Alternatively: ATP + UTP + L-Glutamine + H2O <=> ADP + Orthophosphate + CTP + L-Glutamate (R00573, EC 6.3.4.2). Catalysed by CTP synthase: Marpi_0651.
(4) CTP <=> CDP. ATP + CDP <=> ADP + CTP (R00570, EC 2.7.4.6). Catalysed by nucleoside-diphosphate kinase: Marpi_0504.

[Pentose phosphate pathway, non-oxidative phase, fructose-6P => ribose-5P (module M00007, complete in this genome)]
(1) D-Fructose 6-phosphate + D-Glyceraldehyde 3-phosphate <=> D-Erythrose 4-phosphate + D-Xylulose 5-phosphate (R01067, EC 2.2.1.1). Catalysed by transketolase: Marpi_0804.
(2) D-Erythrose 4-phosphate + D-Fructose 6-phosphate <=> Sedoheptulose 7-phosphate + D-Glyceraldehyde 3-phosphate. Sedoheptulose 7-phosphate + D-Glyceraldehyde 3-phosphate <=> D-Erythrose 4-phosphate + D-Fructose 6-phosphate (R08575, EC 2.2.1.2). Catalysed by transaldolase: Marpi_1801.
(3) Sedoheptulose 7-phosphate + D-Glyceraldehyde 3-phosphate <=> D-Ribose 5-phosphate + D-Xylulose 5-phosphate (R01641, EC 2.2.1.1). Catalysed by transketolase: Marpi_0804.
(4) D-Xylulose 5-phosphate <=> D-Ribulose 5-phosphate. D-Ribulose 5-phosphate <=> D-Xylulose 5-phosphate (R01529, EC 5.1.3.1). Catalysed by ribulose-phosphate 3-epimerase: Marpi_0798.
(5) D-Ribulose 5-phosphate <=> D-Ribose 5-phosphate. D-Ribose 5-phosphate <=> D-Ribulose 5-phosphate (R01056, EC 5.3.1.6). Catalysed by ribose 5-phosphate isomerase B: Marpi_1945.

[Coenzyme A biosynthesis, pantothenate => CoA (module M00120, complete in this genome)]
(1) Pantothenate <=> D-4'-Phosphopantothenate. ATP + Pantothenate <=> ADP + D-4'-Phosphopantothenate (R03018, EC 2.7.1.33). Catalysed by type III pantothenate kinase: Marpi_1432.
(2) D-4'-Phosphopantothenate <=> (R)-4'-Phosphopantothenoyl-L-cysteine. CTP + D-4'-Phosphopantothenate + L-Cysteine <=> CMP + Diphosphate + (R)-4'-Phosphopantothenoyl-L-cysteine (R04231, EC 6.3.2.5). Catalysed by phosphopantothenoylcysteine decarboxylase / phosphopantothenate---cysteine ligase: Marpi_0255.
(3) (R)-4'-Phosphopantothenoyl-L-cysteine <=> Pantetheine 4'-phosphate. (R)-4'-Phosphopantothenoyl-L-cysteine <=> Pantetheine 4'-phosphate + CO2 (R03269, EC 4.1.1.36). Catalysed by phosphopantothenoylcysteine decarboxylase / phosphopantothenate---cysteine ligase: Marpi_0255.
(4) Pantetheine 4'-phosphate <=> Dephospho-CoA. ATP + Pantetheine 4'-phosphate <=> Diphosphate + Dephospho-CoA (R03035, EC 2.7.7.3). Catalysed by pantetheine-phosphate adenylyltransferase: Marpi_1847.
(5) Dephospho-CoA <=> CoA. ATP + Dephospho-CoA <=> ADP + CoA (R00130, EC 2.7.1.24). Catalysed by dephospho-CoA kinase: Marpi_0060.

[Adenine ribonucleotide biosynthesis, IMP => ADP,ATP (module M00049, complete in this genome)]
(1) IMP <=> N6-(1,2-Dicarboxyethyl)-AMP. GTP + IMP + L-Aspartate <=> GDP + Orthophosphate + N6-(1,2-Dicarboxyethyl)-AMP (R01135, EC 6.3.4.4). Catalysed by adenylosuccinate synthase: Marpi_0982.
(2) N6-(1,2-Dicarboxyethyl)-AMP <=> AMP. N6-(1,2-Dicarboxyethyl)-AMP <=> Fumarate + AMP (R01083, EC 4.3.2.2). Catalysed by adenylosuccinate lyase: Marpi_1597.
(3) AMP <=> ADP. ATP + AMP <=> 2 ADP (R00127, EC 2.7.4.3). Catalysed by adenylate kinase: Marpi_0859.
(4) ADP <=> ATP. ATP + NDP <=> ADP + Nucleoside triphosphate (R00331, EC 2.7.4.6). Catalysed by nucleoside-diphosphate kinase: Marpi_0504.

[C1-unit interconversion, prokaryotes (module M00140, complete in this genome)]
(1) Tetrahydrofolate <=> 5,10-Methylenetetrahydrofolate. 5,10-Methylenetetrahydrofolate + Glycine + H2O <=> Tetrahydrofolate + L-Serine (R00945, EC 2.1.2.1). Catalysed by glycine hydroxymethyltransferase: Marpi_0149.
(2) 5,10-Methylenetetrahydrofolate <=> 5,10-Methenyltetrahydrofolate. 5,10-Methylenetetrahydrofolate + NADP+ <=> 5,10-Methenyltetrahydrofolate + NADPH (R01220, EC 1.5.1.5). Catalysed by methylenetetrahydrofolate dehydrogenase (NADP+) / methenyltetrahydrofolate cyclohydrolase: Marpi_1096, Marpi_2020.
(3) 5,10-Methenyltetrahydrofolate <=> 10-Formyltetrahydrofolate. 5,10-Methenyltetrahydrofolate + H2O <=> 10-Formyltetrahydrofolate + H+ (R01655, EC 3.5.4.9). Catalysed by methylenetetrahydrofolate dehydrogenase (NADP+) / methenyltetrahydrofolate cyclohydrolase: Marpi_1096, Marpi_2020.
(4) 10-Formyltetrahydrofolate <=> Tetrahydrofolate. Tetrahydrofolate + Formate + ATP <=> ADP + Orthophosphate + 10-Formyltetrahydrofolate (R00943, EC 6.3.4.3). Catalysed by formate--tetrahydrofolate ligase: Marpi_2021.

[Glycine cleavage system (module M00621, complete in this genome)]
(1) Glycine + Lipoylprotein <=> [Protein]-S8-aminomethyldihydrolipoyllysine + CO2 (R03425, EC 1.4.4.2). Catalysed by glycine cleavage system P protein (glycine dehydrogenase) subunit 1: Marpi_0141; glycine cleavage system P protein (glycine dehydrogenase) subunit 2: Marpi_0140.
(2) [Protein]-S8-aminomethyldihydrolipoyllysine + Tetrahydrofolate <=> Dihydrolipoylprotein + 5,10-Methylenetetrahydrofolate + Ammonia (R04125, EC 2.1.2.10). Catalysed by glycine cleavage system T protein (aminomethyltransferase): Marpi_0143.
(3) Dihydrolipoylprotein <=> Lipoylprotein. Dihydrolipoylprotein + NAD+ <=> Lipoylprotein + NADH + H+ (R03815, EC 1.8.1.4). Catalysed by dihydrolipoyl dehydrogenase: Marpi_0024.
(4) From the substrate of step 2: Glycine + Tetrahydrofolate <=> Ammonia + 5,10-Methylenetetrahydrofolate. Glycine + Tetrahydrofolate + NAD+ <=> 5,10-Methylenetetrahydrofolate + Ammonia + CO2 + NADH + H+ (R01221, EC 1.4.1.27). Catalysed by glycine cleavage system P protein (glycine dehydrogenase) subunit 1: Marpi_0141; glycine cleavage system P protein (glycine dehydrogenase) subunit 2: Marpi_0140; dihydrolipoyl dehydrogenase: Marpi_0024; glycine cleavage system T protein (aminomethyltransferase): Marpi_0143; glycine cleavage system H protein: Marpi_0142.

[Proline biosynthesis, glutamate => proline (module M00015, complete in this genome)]
(1) L-Glutamate <=> L-Glutamyl 5-phosphate. ATP + L-Glutamate <=> ADP + L-Glutamyl 5-phosphate (R00239, EC 2.7.2.11). Catalysed by glutamate 5-kinase: Marpi_1972.
(2) L-Glutamyl 5-phosphate <=> L-Glutamate 5-semialdehyde. L-Glutamate 5-semialdehyde + Orthophosphate + NADP+ <=> L-Glutamyl 5-phosphate + NADPH + H+ (R03313, EC 1.2.1.41). Catalysed by glutamate-5-semialdehyde dehydrogenase: Marpi_1973.
(3) L-Glutamate 5-semialdehyde <=> (S)-1-Pyrroline-5-carboxylate. L-Glutamate 5-semialdehyde <=> (S)-1-Pyrroline-5-carboxylate + H2O (R03314). Non-enzymatic.
(4) (S)-1-Pyrroline-5-carboxylate <=> L-Proline. L-Proline + NADP+ <=> (S)-1-Pyrroline-5-carboxylate + NADPH + H+ (R01251, EC 1.5.1.2). Catalysed by pyrroline-5-carboxylate reductase: Marpi_1974.

[Pyruvate oxidation, pyruvate => acetyl-CoA (module M00307, complete in this genome)]
(1) Pyruvate + Thiamin diphosphate => 2-(alpha-Hydroxyethyl)thiamine diphosphate. Reaction R00014. No gene is listed for this step.
(2) 2-(alpha-Hydroxyethyl)thiamine diphosphate + Enzyme N6-(lipoyl)lysine => [Dihydrolipoyllysine-residue acetyltransferase] S-acetyldihydrolipoyllysine + Thiamin diphosphate. Reaction R03270. No gene is listed for this step.
(3) [Dihydrolipoyllysine-residue acetyltransferase] S-acetyldihydrolipoyllysine => Acetyl-CoA + Enzyme N6-(dihydrolipoyl)lysine. Reaction R02569. No gene is listed for this step.
Alternative to steps 1-3: Pyruvate <=> Acetyl-CoA. Pyruvate + CoA + NAD+ <=> Acetyl-CoA + CO2 + NADH + H+ (R00209, EC 1.2.1.104). Catalysed by dihydrolipoyl dehydrogenase: Marpi_0024. Alternatively: 2 Reduced ferredoxin + Acetyl-CoA + CO2 + 2 H+ <=> 2 Oxidized ferredoxin + Pyruvate + CoA (R01196, EC 1.2.7.1, 1.2.7.11). Catalysed by pyruvate ferredoxin oxidoreductase alpha subunit: Marpi_1566; pyruvate ferredoxin oxidoreductase beta subunit: Marpi_1567; pyruvate ferredoxin oxidoreductase delta subunit: Marpi_1565; pyruvate ferredoxin oxidoreductase gamma subunit: Marpi_1564; 2-oxoglutarate/2-oxoacid ferredoxin oxidoreductase subunit alpha: Marpi_0156, Marpi_1697; 2-oxoglutarate/2-oxoacid ferredoxin oxidoreductase subunit beta: Marpi_0157, Marpi_1577.
(4) Enzyme N6-(dihydrolipoyl)lysine <=> Enzyme N6-(lipoyl)lysine. Enzyme N6-(dihydrolipoyl)lysine + NAD+ <=> Enzyme N6-(lipoyl)lysine + NADH + H+ (R07618, EC 1.8.1.4). Catalysed by dihydrolipoyl dehydrogenase: Marpi_0024.

[Glycogen biosynthesis, glucose-1P => glycogen/starch (module M00854, complete in this genome)]
(1) D-Glucose 1-phosphate <=> UDP-glucose. Reaction R00289. No gene is listed for this step.
(2) UDP-glucose <=> Amylose. Reaction R00292. No gene is listed for this step.
(3) From the substrate of step 1: D-Glucose 1-phosphate <=> ADP-glucose. ATP + D-Glucose 1-phosphate <=> Diphosphate + ADP-glucose (R00948, EC 2.7.7.27). Catalysed by glucose-1-phosphate adenylyltransferase: Marpi_0507, Marpi_0508.
(4) ADP-glucose <=> Amylose. ADP-glucose + Amylose <=> ADP + Amylose (R02421, EC 2.4.1.21). Catalysed by starch synthase: Marpi_1479.
(5) Amylose <=> Starch (R02110, EC 2.4.1.18). Catalysed by 1,4-alpha-glucan branching enzyme: Marpi_0674; 1,4-alpha-glucan branching enzyme: Marpi_1563.

[UDP-Gal biosynthesis, Gal => UDP-Gal (module M00554, complete in this genome)]
(1) alpha-D-Galactose <=> alpha-D-Galactose 1-phosphate. ATP + alpha-D-Galactose <=> ADP + alpha-D-Galactose 1-phosphate (R01092, EC 2.7.1.6). Catalysed by galactokinase: Marpi_2052.
(2) alpha-D-Galactose 1-phosphate <=> UDP-alpha-D-galactose. UDP-glucose + alpha-D-Galactose 1-phosphate <=> D-Glucose 1-phosphate + UDP-alpha-D-galactose (R00955, EC 2.7.7.12). Catalysed by UDPglucose--hexose-1-phosphate uridylyltransferase: Marpi_1478, Marpi_2053.

[Phosphate acetyltransferase-acetate kinase pathway, acetyl-CoA => acetate (module M00579, complete in this genome)]
(1) Acetyl-CoA <=> Acetyl phosphate. Acetyl-CoA + Orthophosphate <=> CoA + Acetyl phosphate (R00230, EC 2.3.1.8). Catalysed by putative phosphotransacetylase: Marpi_0354.
(2) Acetyl phosphate <=> Acetate. ATP + Acetate <=> ADP + Acetyl phosphate (R00315, EC 2.7.2.1). Catalysed by acetate kinase: Marpi_1351.

[GDP-L-Fuc biosynthesis, GDP-Man => GDP-L-Fuc (module M01016, complete in this genome)]
(1) GDP-mannose <=> GDP-4-dehydro-6-deoxy-D-mannose. GDP-mannose <=> GDP-4-dehydro-6-deoxy-D-mannose + H2O (R00888, EC 4.2.1.47). Catalysed by GDPmannose 4,6-dehydratase: Marpi_1186, Marpi_1227.
(2) GDP-4-dehydro-6-deoxy-D-mannose <=> GDP-L-fucose. GDP-L-fucose + NADP+ <=> GDP-4-dehydro-6-deoxy-D-mannose + NADPH + H+ (R05692, EC 1.1.1.271). Catalysed by GDP-L-fucose synthase: Marpi_1185, Marpi_1194, Marpi_1228.

[De novo purine biosynthesis, PRPP + glutamine => IMP (module M00048, partly present)]
(1) 5-Phospho-alpha-D-ribose 1-diphosphate + L-Glutamine <=> 5-Phosphoribosylamine. 5-Phosphoribosylamine + Diphosphate + L-Glutamate <=> L-Glutamine + 5-Phospho-alpha-D-ribose 1-diphosphate + H2O (R01072, EC 2.4.2.14). Catalysed by amidophosphoribosyltransferase: Marpi_0383.
(2) 5-Phosphoribosylamine <=> 5'-Phosphoribosylglycinamide. ATP + 5-Phosphoribosylamine + Glycine <=> ADP + Orthophosphate + 5'-Phosphoribosylglycinamide (R04144, EC 6.3.4.13). Catalysed by phosphoribosylamine---glycine ligase: Marpi_0387.
(3) 5'-Phosphoribosylglycinamide <=> 5'-Phosphoribosyl-N-formylglycinamide. 10-Formyltetrahydrofolate + 5'-Phosphoribosylglycinamide <=> Tetrahydrofolate + 5'-Phosphoribosyl-N-formylglycinamide (R04325, EC 2.1.2.2). Catalysed by phosphoribosylglycinamide formyltransferase 1: Marpi_0385.
(4) 5'-Phosphoribosyl-N-formylglycinamide <=> 2-(Formamido)-N1-(5'-phosphoribosyl)acetamidine. ATP + 5'-Phosphoribosyl-N-formylglycinamide + L-Glutamine + H2O <=> ADP + Orthophosphate + 2-(Formamido)-N1-(5'-phosphoribosyl)acetamidine + L-Glutamate (R04463, EC 6.3.5.3). Catalysed by phosphoribosylformylglycinamidine synthase subunit PurS: Marpi_0380; phosphoribosylformylglycinamidine synthase subunit PurQ / glutaminase: Marpi_0381; phosphoribosylformylglycinamidine synthase subunit PurL: Marpi_0382.
(5) 2-(Formamido)-N1-(5'-phosphoribosyl)acetamidine <=> Aminoimidazole ribotide. ATP + 2-(Formamido)-N1-(5'-phosphoribosyl)acetamidine <=> ADP + Orthophosphate + Aminoimidazole ribotide (R04208, EC 6.3.3.1). Catalysed by phosphoribosylformylglycinamidine cyclo-ligase: Marpi_0384.
(6) Aminoimidazole ribotide <=> 5-Carboxyamino-1-(5-phospho-D-ribosyl)imidazole. Reaction R07404. No gene is listed for this step.
(7) 5-Carboxyamino-1-(5-phospho-D-ribosyl)imidazole <=> 1-(5-Phospho-D-ribosyl)-5-amino-4-imidazolecarboxylate (R07405, EC 5.4.99.18). Catalysed by 5-(carboxyamino)imidazole ribonucleotide mutase: Marpi_0378.
(8) 1-(5-Phospho-D-ribosyl)-5-amino-4-imidazolecarboxylate <=> 1-(5'-Phosphoribosyl)-5-amino-4-(N-succinocarboxamide)-imidazole. ATP + 1-(5-Phospho-D-ribosyl)-5-amino-4-imidazolecarboxylate + L-Aspartate <=> ADP + Orthophosphate + 1-(5'-Phosphoribosyl)-5-amino-4-(N-succinocarboxamide)-imidazole (R04591, EC 6.3.2.6). Catalysed by phosphoribosylaminoimidazole-succinocarboxamide synthase: Marpi_0379.
(9) 1-(5'-Phosphoribosyl)-5-amino-4-(N-succinocarboxamide)-imidazole <=> 1-(5'-Phosphoribosyl)-5-amino-4-imidazolecarboxamide. 1-(5'-Phosphoribosyl)-5-amino-4-(N-succinocarboxamide)-imidazole <=> Fumarate + 1-(5'-Phosphoribosyl)-5-amino-4-imidazolecarboxamide (R04559, EC 4.3.2.2). Catalysed by adenylosuccinate lyase: Marpi_1597.
(10) 1-(5'-Phosphoribosyl)-5-amino-4-imidazolecarboxamide <=> 1-(5'-Phosphoribosyl)-5-formamido-4-imidazolecarboxamide. 10-Formyltetrahydrofolate + 1-(5'-Phosphoribosyl)-5-amino-4-imidazolecarboxamide <=> Tetrahydrofolate + 1-(5'-Phosphoribosyl)-5-formamido-4-imidazolecarboxamide (R04560, EC 2.1.2.3). Catalysed by phosphoribosylaminoimidazolecarboxamide formyltransferase / IMP cyclohydrolase: Marpi_0386.
(11) 1-(5'-Phosphoribosyl)-5-formamido-4-imidazolecarboxamide <=> IMP. IMP + H2O <=> 1-(5'-Phosphoribosyl)-5-formamido-4-imidazolecarboxamide (R01127, EC 3.5.4.10). Catalysed by phosphoribosylaminoimidazolecarboxamide formyltransferase / IMP cyclohydrolase: Marpi_0386.

[Riboflavin biosynthesis, plants and bacteria, GTP => riboflavin/FMN/FAD (module M00125, partly present)]
(1) GTP <=> 2,5-Diamino-6-(5-phospho-D-ribosylamino)pyrimidin-4(3H)-one. GTP + 4 H2O <=> Formate + 2,5-Diamino-6-(5-phospho-D-ribosylamino)pyrimidin-4(3H)-one + 2 Orthophosphate (R00425, EC 3.5.4.25). Catalysed by 3,4-dihydroxy 2-butanone 4-phosphate synthase / GTP cyclohydrolase II: Marpi_0932.
(2) 2,5-Diamino-6-(5-phospho-D-ribosylamino)pyrimidin-4(3H)-one <=> 5-Amino-6-(5'-phosphoribosylamino)uracil. 2,5-Diamino-6-(5-phospho-D-ribosylamino)pyrimidin-4(3H)-one + H2O <=> 5-Amino-6-(5'-phosphoribosylamino)uracil + Ammonia (R03459, EC 3.5.4.26). Catalysed by diaminohydroxyphosphoribosylaminopyrimidine deaminase / 5-amino-6-(5-phosphoribosylamino)uracil reductase: Marpi_0934.
(3) 5-Amino-6-(5'-phosphoribosylamino)uracil <=> 5-Amino-6-(5'-phospho-D-ribitylamino)uracil. 5-Amino-6-(5'-phospho-D-ribitylamino)uracil + NADP+ <=> 5-Amino-6-(5'-phosphoribosylamino)uracil + NADPH + H+ (R03458, EC 1.1.1.193). Catalysed by diaminohydroxyphosphoribosylaminopyrimidine deaminase / 5-amino-6-(5-phosphoribosylamino)uracil reductase: Marpi_0934.
(4) 5-Amino-6-(5'-phospho-D-ribitylamino)uracil <=> 5-Amino-6-(1-D-ribitylamino)uracil. Reaction R07280. No gene is listed for this step.
(5) New starting compound: D-Ribulose 5-phosphate <=> L-3,4-Dihydroxybutan-2-one 4-phosphate. D-Ribulose 5-phosphate <=> L-3,4-Dihydroxybutan-2-one 4-phosphate + Formate (R07281, EC 4.1.99.12). Catalysed by 3,4-dihydroxy 2-butanone 4-phosphate synthase / GTP cyclohydrolase II: Marpi_0932.
(6) 5-Amino-6-(1-D-ribitylamino)uracil + L-3,4-Dihydroxybutan-2-one 4-phosphate <=> 6,7-Dimethyl-8-(D-ribityl)lumazine. 5-Amino-6-(1-D-ribitylamino)uracil + L-3,4-Dihydroxybutan-2-one 4-phosphate <=> 6,7-Dimethyl-8-(D-ribityl)lumazine + 2 H2O + Orthophosphate (R04457, EC 2.5.1.78). Catalysed by 6,7-dimethyl-8-ribityllumazine synthase: Marpi_0933.
(7) 6,7-Dimethyl-8-(D-ribityl)lumazine <=> Riboflavin. 2 6,7-Dimethyl-8-(D-ribityl)lumazine <=> Riboflavin + 5-Amino-6-(1-D-ribitylamino)uracil (R00066, EC 2.5.1.9). Catalysed by riboflavin synthase: Marpi_0935.
(8) Riboflavin <=> FMN. ATP + Riboflavin <=> ADP + FMN (R00549, EC 2.7.1.26). Catalysed by riboflavin kinase / FMN adenylyltransferase: Marpi_1584.
(9) FMN <=> FAD. ATP + FMN <=> Diphosphate + FAD (R00161, EC 2.7.7.2). Catalysed by riboflavin kinase / FMN adenylyltransferase: Marpi_1584.

[Deoxyribonucleotide biosynthesis, ADP/GDP/CDP/UDP => dATP/dGTP/dCTP/dUTP (module M00053, partly present)]
(1) ADP <=> dADP. dADP + Thioredoxin disulfide + H2O <=> Thioredoxin + ADP (R02017, EC 1.17.4.1). Catalysed by ribonucleoside-diphosphate reductase alpha chain: Marpi_1524.
(2) dADP <=> dATP. ATP + dADP <=> ADP + dATP (R01137, EC 2.7.4.6). Catalysed by nucleoside-diphosphate kinase: Marpi_0504.
(3) New starting compound: GDP <=> dGDP. dGDP + Thioredoxin disulfide + H2O <=> GDP + Thioredoxin (R02019, EC 1.17.4.1). Catalysed by ribonucleoside-diphosphate reductase alpha chain: Marpi_1524.
(4) dGDP <=> dGTP. ATP + dGDP <=> ADP + dGTP (R01857, EC 2.7.4.6). Catalysed by nucleoside-diphosphate kinase: Marpi_0504.
(5) New starting compound: CDP <=> dCDP. dCDP + Thioredoxin disulfide + H2O <=> Thioredoxin + CDP (R02024, EC 1.17.4.1). Catalysed by ribonucleoside-diphosphate reductase alpha chain: Marpi_1524.
(6) dCDP <=> dCTP. ATP + dCDP <=> ADP + dCTP (R02326, EC 2.7.4.6). Catalysed by nucleoside-diphosphate kinase: Marpi_0504.
(7) New starting compound: UDP <=> dUDP. dUDP + Thioredoxin disulfide + H2O <=> Thioredoxin + UDP (R02018, EC 1.17.4.1). Catalysed by ribonucleoside-diphosphate reductase alpha chain: Marpi_1524.
(8) dUDP <=> dUTP. ATP + dUDP <=> ADP + dUTP (R02331, EC 2.7.4.6). Catalysed by nucleoside-diphosphate kinase: Marpi_0504.

[Pentose phosphate pathway (Pentose phosphate cycle) (module M00004, partly present)]
(1) beta-D-Glucose 6-phosphate <=> D-Glucono-1,5-lactone 6-phosphate. Reaction R02736 or R10907. No gene is listed for this step.
(2) D-Glucono-1,5-lactone 6-phosphate <=> 6-Phospho-D-gluconate. D-Glucono-1,5-lactone 6-phosphate + H2O <=> 6-Phospho-D-gluconate (R02035, EC 3.1.1.31). Catalysed by 6-phosphogluconolactonase: Marpi_1571.
(3) 6-Phospho-D-gluconate <=> D-Ribulose 5-phosphate. Reaction R01528 or R10221. No gene is listed for this step.
(4) D-Ribulose 5-phosphate <=> D-Xylulose 5-phosphate. Reaction R01529 (Marpi_0798), as in step 4 of module M00007.
(5) From the product of step 3: D-Ribulose 5-phosphate <=> D-Ribose 5-phosphate. Reaction R01056 (Marpi_1945), as in step 5 of module M00007.
(6) D-Ribose 5-phosphate + D-Xylulose 5-phosphate <=> Sedoheptulose 7-phosphate + D-Glyceraldehyde 3-phosphate. Reaction R01641 (Marpi_0804), as in step 3 of module M00007.
(7) Sedoheptulose 7-phosphate + D-Glyceraldehyde 3-phosphate <=> D-Erythrose 4-phosphate + D-Fructose 6-phosphate. Reaction R08575 (Marpi_1801), as in step 2 of module M00007.
(8) D-Erythrose 4-phosphate + D-Xylulose 5-phosphate <=> D-Fructose 6-phosphate + D-Glyceraldehyde 3-phosphate. Reaction R01067 (Marpi_0804), as in step 1 of module M00007.
(9) D-Fructose 6-phosphate <=> alpha-D-Glucose 6-phosphate. Reaction R13199 (Marpi_0059), as in step 2 of module M00001.
(10) alpha-D-Glucose 6-phosphate <=> beta-D-Glucose 6-phosphate (R02739, EC 5.3.1.9). Catalysed by glucose-6-phosphate isomerase: Marpi_0059.

[Lysine biosynthesis, acetyl-DAP pathway, aspartate => lysine (module M00525, partly present)]
(1) L-Aspartate <=> 4-Phospho-L-aspartate. ATP + L-Aspartate <=> ADP + 4-Phospho-L-aspartate (R00480, EC 2.7.2.4). Catalysed by aspartate kinase: Marpi_0580.
